L-tryptophan degradation IV (via indole-3-lactate) in an organism or community that the file does not name
Subsystem of GCA_900106755.1 (dienerlab/2026_strain_course), a genome-scale metabolic model of an organism or community that the file does not name. It holds 16 reactions and 5 genes.

1. L-Aspartate:2-oxoglutarate aminotransferase (rxn00260_c0), EC 2.6.1.1, 2.6.1.57, 2.6.1.27
   2-Oxoglutarate + L-Aspartate <=> L-Glutamate + Oxaloacetate  (cytosol)
   Genes: FNNN01000009_1_19 or FNNN01000012_1_46 or FNNN01000016_1_29 or FNNN01000024_1_76
   KEGG R00355; MetaNetX MNXR96079

2. L-Tryptophan:2-oxoglutarate aminotransferase (rxn00483_c0), EC 2.6.1.1, 2.6.1.57, 2.6.1.27
   2-Oxoglutarate + L-Tryptophan <=> L-Glutamate + Indolepyruvate  (cytosol)
   Genes: FNNN01000009_1_19 or FNNN01000012_1_46 or FNNN01000016_1_29 or FNNN01000024_1_76
   KEGG R00684; MetaNetX MNXR104947

3. L-Phenylalanine:2-oxoglutarate aminotransferase (rxn00493_c0), EC 2.6.1.1, 2.6.1.57, 2.6.1.27
   2-Oxoglutarate + L-Phenylalanine <=> L-Glutamate + Phenylpyruvate  (cytosol)
   Genes: FNNN01000009_1_19 or FNNN01000012_1_46 or FNNN01000016_1_29 or FNNN01000024_1_76
   MetaNetX MNXR102631

4. L-Tyrosine:2-oxoglutarate aminotransferase (rxn00527_c0), EC 2.6.1.1, 2.6.1.57, 2.6.1.27
   2-Oxoglutarate + L-Tyrosine <=> L-Glutamate + p-hydroxyphenylpyruvate  (cytosol)
   Genes: FNNN01000009_1_19 or FNNN01000012_1_46 or FNNN01000016_1_29 or FNNN01000024_1_76
   KEGG R00734; MetaNetX MNXR105000

5. L-Cysteine:2-oxoglutarate aminotransferase (rxn00647_c0), EC 2.6.1.1, 2.6.1.57, 2.6.1.27
   2-Oxoglutarate + L-Cysteine <=> L-Glutamate + Mercaptopyruvate  (cytosol)
   Genes: FNNN01000009_1_19 or FNNN01000012_1_46 or FNNN01000016_1_29 or FNNN01000024_1_76
   KEGG R00895, R00896; MetaNetX MNXR96990

6. L-Cysteate:2-oxoglutarate aminotransferase (rxn01757_c0), EC 2.6.1.1, 2.6.1.57, 2.6.1.27
   2-Oxoglutarate + L-Cysteate <=> L-Glutamate + 3-Sulfopyruvate  (cytosol)
   Genes: FNNN01000009_1_19 or FNNN01000012_1_46 or FNNN01000016_1_29 or FNNN01000024_1_76
   KEGG R02433; MetaNetX MNXR95161

7. 3-Sulfino-L-alanine:2-oxoglutarate aminotransferase (rxn01906_c0), EC 2.6.1.1, 2.6.1.57, 2.6.1.27
   2-Oxoglutarate + 3-Sulfinoalanine <=> L-Glutamate + 3-Sulfinopyruvate  (cytosol)
   Genes: FNNN01000009_1_19 or FNNN01000012_1_46 or FNNN01000016_1_29 or FNNN01000024_1_76
   KEGG R02619; MetaNetX MNXR107620

8. 5-Hydroxy-L-tryptophan:2-oxoglutarate aminotransferase (rxn01947_c0), EC 2.6.1.1, 2.6.1.57, 2.6.1.27
   2-Oxoglutarate + 5-Hydroxy-L-tryptophan <=> L-Glutamate + 5-Hydroxyindolepyruvate  (cytosol)
   Genes: FNNN01000009_1_19 or FNNN01000012_1_46 or FNNN01000016_1_29 or FNNN01000024_1_76
   MetaNetX MNXR107675

9. L-erythro-4-Hydroxyglutamate:2-oxoglutarate aminotransferase (rxn15507_c0), EC 2.6.1.1, 2.6.1.57, 2.6.1.27
   2-Oxoglutarate + (2S,4R)-2-amino-4-hydroxypentanedioate <=> L-Glutamate + (2R)-2-hydroxy-4-oxopentanedioate  (cytosol)
   Genes: FNNN01000009_1_19 or FNNN01000012_1_46 or FNNN01000016_1_29 or FNNN01000024_1_76

10. 4-hydroxyphenyllactate:NAD+ oxidoreductase (rxn02392_c0), EC 1.1.1.110
   NAD + HPL <=> H+ + NADH + p-hydroxyphenylpyruvate  (cytosol)
   Genes: FNNN01000015_1_31
   KEGG R03336; MetaNetX MNXR94842

11. (R)-3-(4-hydroxyphenyl)lactate:NAD+ 2-oxidoreductase (rxn02393_c0), EC 1.1.1.110
   NAD + (R)-3-(4-Hydroxyphenyl)lactate <=> H+ + NADH + p-hydroxyphenylpyruvate  (cytosol)
   Genes: FNNN01000015_1_31
   KEGG R03337; MetaNetX MNXR108103

12. 4-Hydroxyphenyllactate:NADP+ oxidoreductase (rxn02394_c0), EC 1.1.1.110
   NADP + HPL <=> H+ + NADPH + p-hydroxyphenylpyruvate  (cytosol)
   Genes: FNNN01000015_1_31
   KEGG R03338; MetaNetX MNXR108104

13. (R)-3-(4-hydroxyphenyl)lactate:NADP+ 2-oxidoreductase (rxn02395_c0), EC 1.1.1.110
   NADP + (R)-3-(4-Hydroxyphenyl)lactate <=> H+ + NADPH + p-hydroxyphenylpyruvate  (cytosol)
   Genes: FNNN01000015_1_31
   KEGG R03339; MetaNetX MNXR108105

14. Phenyllactate:NAD+ oxidoreductase (rxn00997_c0), EC 1.1.1.110
   NAD + PLCT <=> H+ + NADH + Phenylpyruvate  (cytosol)
   Genes: FNNN01000015_1_31
   MetaNetX MNXR106955

15. Phenyllactate:NADP+ oxidoreductase (rxn00998_c0), EC 1.1.1.110
   NADP + PLCT <=> H+ + NADPH + Phenylpyruvate  (cytosol)
   Genes: FNNN01000015_1_31
   MetaNetX MNXR106956

16. Indolelactate:NAD+ oxidoreductase (rxn01447_c0), EC 1.1.1.110
   NAD + Indolelactate <=> H+ + NADH + Indolepyruvate  (cytosol)
   Genes: FNNN01000015_1_31
   KEGG R01971; MetaNetX MNXR107253